One subsystem of 2702.484 (emmamglass/bacterialvaginosis_interactions), a genome-scale metabolic model of Gardnerella vaginalis: 14 reactions and 9 genes.
The model file names no subsystems; reactions are grouped by the subsystem or pathway that their identifiers have in BiGG, VMH, KEGG or MetaCyc, so a group may be only a fragment of its pathway.
Identifiers like lpil:LIP_0154 are KEGG genes, often of other species, which seem to stand in for this genome's matching genes.

1. 5-Formyltetrahydrofolate Cyclo-Ligase, EC 6.3.3.2
   5-Formyltetrahydrofolate + ATP → ADP + Phosphate + 5-10-Methenyltetrahydrofolate  (cytosol)
   Genes: lpil:LIP_0154

2. Methenyltetrahydrofolate Cyclohydrolase, EC 3.5.4.9
   H+ + 10-Formyltetrahydrofolate ⇌ H2O + 5-10-Methenyltetrahydrofolate  (cytosol)
   Genes: gva:HMPREF0424_0600

3. Methylenetetrahydrofolate Dehydrogenase (Nadp+), EC 1.5.1.5
   NADPH + 5-10-Methenyltetrahydrofolate ⇌ NADP + 5-10-Methylenetetrahydrofolate  (cytosol)
   Genes: gva:HMPREF0424_0600

4. 5-Methyltetrahydrofolate:Nad+ Oxidoreductase, EC 1.5.1.20
   NADH + H+ + 5-10-Methylenetetrahydrofolate ⇌ NAD + 5-Methyltetrahydrofolate  (cytosol)
   Genes: gva:HMPREF0424_0933

5. 5,10-methylenetetrahydrofolate reductase (FADH)-(NADP), EC 1.5.1.20
   NADPH + H+ + 5-10-Methylenetetrahydrofolate ⇌ NADP + 5-Methyltetrahydrofolate  (cytosol)
   Genes: gva:HMPREF0424_0933

6. N2-Formyl-N1-(5-phospho-D-ribosyl)glycinamide formyltransferase, EC 2.1.2.2
   2 H+ + Tetrahydrofolate + N-Formyl-GAR ⇌ H2O + 5-10-Methenyltetrahydrofolate + GAR  (cytosol)
   Genes: gva:HMPREF0424_1029

7. 10-Formyltetrahydrofolate:L-methionyl-tRNA N-formyltransferase, EC 2.1.2.9
   L-Methionyl-tRNA + 10-Formyltetrahydrofolate ⇌ Tetrahydrofolate + N-Formylmethionyl-tRNA + H+  (cytosol)
   Genes: tmr:Tmar_0918 or thep:DYI95_004580 or gva:HMPREF0424_0899

8. 5,6,7,8-Tetrahydrofolate:Nadp+ Oxidoreductase, EC 1.5.1.3
   Folate + 2 NADPH + 2 H+ ⇌ 2 NADP + Tetrahydrofolate  (cytosol)
   Genes: gva:HMPREF0424_0405

9. 5,6,7,8-tetrahydrofolate:NADP+ oxidoreductase, EC 1.5.1.3
   NADP + Tetrahydrofolate ⇌ NADPH + H+ + Dihydrofolate  (cytosol)
   Genes: gva:HMPREF0424_0405

10. Dihydrofolate:NAD+ oxidoreductase, EC 1.5.1.3
   NAD + Dihydrofolate ⇌ NADH + H+ + Folate  (cytosol)
   Genes: gva:HMPREF0424_0405

11. 5,6,7,8-Tetrahydrofolate:NAD+ oxidoreductase, EC 1.5.1.3
   2 NAD + Tetrahydrofolate ⇌ 2 NADH + 2 H+ + Folate  (cytosol)
   Genes: gva:HMPREF0424_0405

12. Dihydrofolate:NADP+ oxidoreductase, EC 1.5.1.3
   NADP + Dihydrofolate ⇌ NADPH + H+ + Folate  (cytosol)
   Genes: gva:HMPREF0424_0405

13. 5,6,7,8-Tetrahydrofolate:NAD+ oxidoreductase, EC 1.5.1.3
   NADH + H+ + Dihydrofolate ⇌ NAD + Tetrahydrofolate  (cytosol)
   Genes: gva:HMPREF0424_0405

14. Formate--Tetrahydrofolate Ligase, EC 6.3.4.3
   Formate + ATP + Tetrahydrofolate ⇌ ADP + Phosphate + 10-Formyltetrahydrofolate  (cytosol)
   Genes: gva:HMPREF0424_1261

Genes: gva:HMPREF0424_0600, tmr:Tmar_0918, thep:DYI95_004580, gva:HMPREF0424_0899, gva:HMPREF0424_1029, gva:HMPREF0424_0405, gva:HMPREF0424_1261, lpil:LIP_0154, gva:HMPREF0424_0933

Subsystem: One carbon pool by folate